AGORA2 Salmonella enterica subsp enterica serovar Newport str CVM 21559: Ascorbate and aldarate metabolism
Organism: Salmonella enterica subsp enterica serovar Newport str CVM 21559
9 reactions and 15 genes.

1. 2-Dehydro-3-deoxy-L-arabinonate hydro-lyase (2DDPENTHL), EC 4.2.1.43
   2-Dehydro-3-deoxy-L-pentonate => 2,5-Dioxopentanoate + H2O  (cytosol)
   Genes: WP_000048160.1 or SEEN559_RS29840

2. L-ascorbate 6-phosphate lactonase (ASCBPL), EC 3.1.1.-
   L-ascorbate-6-phosphate + H2O => 3-keto-L-gulonate-6-phosphate + H+  (cytosol)
   Genes: SEEN559_RS37765

3. galactarate dehydratase (GALCTD), EC 4.2.1.42
   D-Galactarate => 5-Dehydro-4-deoxy-D-glucarate + H2O  (cytosol)
   Genes: (WP_000739136.1 or SEEN559_RS43030) or (WP_000822143.1 or WP_000697840.1 or SEEN559_RS39210 or SEEN559_RS29780)

4. 5-Dehydro-4-deoxy-D-glucarate hydro-lyase (decarboxylating), irreversible (D4DGCDi)
   5-Dehydro-4-deoxy-D-glucarate + H+ => 2,5-Dioxopentanoate + CO2 + H2O  (cytosol)
   Genes: WP_000565902.1

5. 5-dehydro-4-deoxyglucarate aldolase (GLCRAL), EC 4.1.2.20
   5-Dehydro-4-deoxy-D-glucarate => 2-Hydroxy-3-oxopropanoate + Pyruvate  (cytosol)
   Genes: SEEN559_RS43035

6. 2-dehydro-3-deoxyglucarate aldolase (EC 4.1.2.20) (2DH3DGLCA)
   2-Hydroxy-3-oxopropanoate + Pyruvate <=> 2-Dehydro-3-deoxy-D-glucarate  (cytosol)
   Genes: SEEN559_RS43035

7. glucarate dehydratase (GLCRD), EC 4.2.1.40
   D-glucarate(2-) => 5-Dehydro-4-deoxy-D-glucarate + H2O  (cytosol)
   Genes: WP_071526805.1 or WP_000107113.1 or SEEN559_RS27730

8. D-glucarate hydro-lyase (GLCRHL), EC 4.2.1.40
   D-glucarate(2-) => 2-Dehydro-3-deoxy-D-glucarate + H2O  (cytosol)
   Genes: WP_000107113.1 or SEEN559_RS27730 or WP_071526805.1

9. L-Gulono-1,4-lactone lactonohydrolase (LGCN14LACH)
   L-gulono-1,4-lactone + H2O <=> L-gulonate + H+  (cytosol)
   Genes: WP_000560527.1